all-trans-farnesol biosynthesis in Granulicatella elegans ATCC 700633
Subsystem of Generated by homology with MetaCyc database (JunGeng/Microbiota-D3), a genome-scale metabolic model of Granulicatella elegans ATCC 700633. It holds 3 reactions and 2 genes.

reaction | equation | compartment | EC | gene rule | PMID
IPPISOM-RXN: isopentenyl-diphosphate Delta-isomerase;isopentenyl-diphosphate delta-isomerase;isopentenyl diphosphate isomerase;isopentenyl pyrophosphate isomerase;IPP isomerase | isopentenyl diphosphate ⇌ dimethylallyl diphosphate | system | 5.3.3.2 | WP_006703189.1 | -
GPPSYN-RXN: geranyl pyrophosphate synthase;dimethylallyltransferase;geranylpyrophosphate synthase;geranyl diphosphate synthase;dimethylallyltranstransferase | dimethylallyl diphosphate + isopentenyl diphosphate → geranyl diphosphate + diphosphate | system | 2.5.1.1 | WP_006702550.1 | -
FPPSYN-RXN: farnesyl diphosphate synthase;omega,E,E-farnesyl diphosphate synthase;farnesyl pyrophosphate synthase | isopentenyl diphosphate + geranyl diphosphate → (2E,6E)-farnesyl diphosphate + diphosphate | system | 2.5.1.10 | WP_006702550.1 | -